AGORA2 Campylobacter jejuni subsp jejuni 1997 11: Purine catabolism
Organism: Campylobacter jejuni subsp jejuni 1997 11
11 reactions and 7 genes.

1. 5aizc decarboxylase (5AIZCDC), EC 4.1.1.21
   5-amino-1-(5-phospho-D-ribosyl)imidazole-4-carboxylate + H+ -> 5-amino-1-(5-phospho-D-ribosyl)imidazole + CO2  (cytosol)
   Genes: (CJE23_RS00405 and unknown gene) or CJE23_RS00405

2. 5-Hydroxyisourate amidohydrolase (5HISAH)
   5-Hydroxyisourate + H2O <-> 5-Hydroxy-2-oxo-4-ureido-2,5-dihydro-1H-imidazole-5-carboxylate + H+  (cytosol)
   Genes: WP_002856548.1 or CJE23_RS00250 or WP_002857387.1

3. adenosine hydrolase (ADNUC), EC 3.2.2.8
   Adenosine + H2O -> Adenine + D-ribose  (cytosol)
   Genes: CJE23_RS04435

4. Purine-Nucleoside Phosphorylase (Deoxyadenosine) (PUNP2), EC 2.4.2.1
   2-deoxyadenosine + phosphate <-> 2-Deoxy-D-ribose 1-phosphate + Adenine  (cytosol)
   Genes: WP_002855603.1

5. Purine-Nucleoside Phosphorylase (Deoxyguanosine) (PUNP4), EC 2.4.2.1, 2.4.2.4
   Deoxyguanosine + phosphate <-> 2-Deoxy-D-ribose 1-phosphate + Guanine  (cytosol)
   Genes: WP_002855603.1

6. Purine-Nucleoside Phosphorylase (Deoxyinosine) (PUNP6), EC 2.4.2.1, 2.4.2.4
   Deoxyinosine + phosphate <-> 2-Deoxy-D-ribose 1-phosphate + Hypoxanthine  (cytosol)
   Genes: WP_002855603.1

7. Purine-Nucleoside Phosphorylase (Inosine) (PUNP5), EC 2.4.2.1, 2.4.2.15
   Inosine + phosphate <-> Hypoxanthine + alpha-D-Ribose 1-phosphate  (cytosol)
   Genes: WP_002855603.1

8. Purine nucleoside:orthophosphate ribosyltransferase (PNSDOPRT)
   Nebularine + phosphate <-> Purine + alpha-D-Ribose 1-phosphate  (cytosol)
   Genes: WP_002855603.1

9. Purine-Nucleoside Phosphorylase (Guanosine) (PUNP3), EC 2.4.2.1, 2.4.2.15
   Guanosine + phosphate <-> Guanine + alpha-D-Ribose 1-phosphate  (cytosol)
   Genes: WP_002855603.1

10. 5-Ureido-4-imidazole carboxylate hydrolase (UICH)
   5-Ureido-4-imidazole carboxylate + H2O + 2 H+ <-> 4-Amino-5-imidazolecarboxylic acid + CO2 + Ammonium  (cytosol)
   Genes: CJE23_RS02330

11. Ureidoglycine aminohydrolase (URDGLYAH), EC 3.5.3.26
   H2O + Ureidoglycine <-> Ammonium + (-)-Ureidoglycolate  (cytosol)
   Genes: CJE23_RS02330

Genes: CJE23_RS00405, WP_002856548.1, CJE23_RS00250, WP_002857387.1, CJE23_RS04435, WP_002855603.1, CJE23_RS02330